Glycolysis / Gluconeogenesis in Mycoplasma leachii (strain 99/014/6)
Subsystem of Path2Models BMID000000142289, a genome-scale metabolic model of Mycoplasma leachii (strain 99/014/6). It holds 33 reactions and 22 genes.
The model assigns no subsystems; reactions are grouped by the KEGG pathway of their KEGG reaction, so a group may be only a fragment of its pathway. Arrows are two-way because the pipeline did not curate directions.

reaction | equation | compartment | EC | gene rule | PMID
MNXR2184_i: D-fructose-1,6-bisphosphate D-glyceraldehyde-3-phosphate-lyase (glycerone-phosphate-forming) | D-fructofuranose 1,6-bisphosphate(4-) <-> D-glyceraldehyde 3-phosphate + glycerone phosphate | intracellular | 4.1.2.13 | MLEA_003890 | -
MNXR2549_i: D-glyceraldehyde-3-phosphate:NAD+ oxidoreductase (phosphorylating) | H(+) + NADH(2-) + 3-phosphonato-D-glyceroyl phosphate(4-) <-> D-glyceraldehyde 3-phosphate + NAD(+) + phosphate | intracellular | 1.2.1.12, 1.2.1.13, 1.2.1.59 | MLEA_006090 | -
MNXR5115_i: D-glyceraldehyde-3-phosphate aldose-ketose-isomerase | glycerone phosphate <-> D-glyceraldehyde 3-phosphate | intracellular | 5.3.1.1 | MLEA_007400 | -
MNXR2550_i: D-glyceraldehyde-3-phosphate:NADP+ oxidoreductase (phosphorylating) | H(+) + 3-phosphonato-D-glyceroyl phosphate(4-) + NADPH <-> NADP(+) + D-glyceraldehyde 3-phosphate + phosphate | intracellular | 1.2.1.13, 1.2.1.59 | MLEA_006090 | -
MNXR3215_i: (S)-Lactate:NAD+ oxidoreductase | H(+) + NADH(2-) + pyruvate <-> (S)-lactate + NAD(+) | intracellular | 1.1.1.27 | MLEA_002530 | -
MNXR60456_i: enzyme N6-(dihydrolipoyl)lysine:NAD+ oxidoreductase | H(+) + NADH(2-) + Enzyme N6-(lipoyl)lysine <-> dihydrolipoylprotein + NAD(+) | intracellular | 1.8.1.4 | MLEA_002430 or MLEA_004810 or MLEA_004780 or MLEA_004790 or MLEA_004800 | -
MNXR15075_i: acetyl-CoA:enzyme N6-(dihydrolipoyl)lysine S-acetyltransferase | dihydrolipoylprotein + acetyl-CoA(4-) <-> CoA + [Dihydrolipoyllysine-residue acetyltransferase] S-acetyldihydrolipoyllysine | intracellular | 2.3.1.12 | MLEA_004800 or MLEA_002430 or MLEA_004780 or MLEA_004790 or MLEA_004810 | -
MNXR59470_i: R03270 | H(+) + [Dihydrolipoyllysine-residue acetyltransferase] S-acetyldihydrolipoyllysine + Thiamine diphosphate <-> 2-Hydroxyethyl-ThPP + Enzyme N6-(lipoyl)lysine | intracellular | 1.2.4.1 | MLEA_004780 or MLEA_004790 or MLEA_002430 or MLEA_004800 or MLEA_004810 | -
MNXR59103_i: pyruvate:thiamin diphosphate acetaldehydetransferase (decarboxylating) | H(+) + H(+) + pyruvate + Thiamine diphosphate <-> CO(2) + 2-Hydroxyethyl-ThPP | intracellular | 1.2.4.1, 2.2.1.6, 4.1.1.1 | MLEA_004780 or MLEA_004790 or MLEA_002430 or MLEA_004800 or MLEA_004810 | -
MNXR56605_i: pyruvate:ferredoxin 2-oxidoreductase (CoA-acetylating) | H(+) + CO(2) + reduced ferredoxin + acetyl-CoA(4-) <-> CoA + oxidized ferredoxin + pyruvate | intracellular | 1.2.7.-, 1.2.7.1 | MLEA_002430 or MLEA_004780 or MLEA_004790 or MLEA_004800 or MLEA_004810 | -
MNXR4545_i: ATP:pyruvate 2-O-phosphotransferase | pyruvate + ATP <-> H(+) + ADP + phosphoenolpyruvate | intracellular | 2.7.1.40 | MLEA_004730 | -
MNXR1898_i: 2-phospho-D-glycerate hydro-lyase (phosphoenolpyruvate-forming) | H2O + phosphoenolpyruvate <-> 2-phospho-D-glycerate | intracellular | 4.2.1.11 | MLEA_004650 | -
MNXR4195_i: 2-Phospho-D-glycerate 2,3-phosphomutase | 3-phospho-D-glycerate <-> 2-phospho-D-glycerate | intracellular | 5.4.2.1, 5.4.2.4 | MLEA_007420 | -
MNXR39694_i: ATP:D-fructose-6-phosphate 1-phosphotransferase | H(+) + D-fructofuranose 1,6-bisphosphate(4-) + ADP <-> ATP + beta-D-fructofuranose 6-phosphate(2-) | intracellular | 2.7.1.11 | MLEA_004720 | -
MNXR35757_i: alpha-D-Glucose 6-phosphate ketol-isomerase | beta-D-fructofuranose 6-phosphate(2-) <-> alpha-D-glucose 6-phosphate(2-) | intracellular | 5.3.1.9 | MLEA_002790 | -
MNXR15133_i: Protein-N(pai)-phosphohistidine:sugar N(pai)-phosphotransferase | 2 H(+) + alpha-D-glucose 6-phosphate(2-) + Protein histidine <-> D-glucopyranose + Protein N(pi)-phospho-L-histidine | intracellular | 2.7.1.69 | MLEA_001040 or MLEA_004100 or MLEA_004870 or MLEA_007870 | -
MNXR15929_i: Protein-N(pai)-phosphohistidine:sugar N(pai)-phosphotransferase | 2 H(+) + arbutin 6-phosphate + Protein histidine <-> hydroquinone O-beta-D-glucopyranoside + Protein N(pi)-phospho-L-histidine | intracellular | 2.7.1.69 | MLEA_001040 or MLEA_004870 | -
MNXR59641_i: Protein-N(pai)-phosphohistidine:sugar N(pai)-phosphotransferase | 2 H(+) + salicin-6-phosphate + Protein histidine <-> salicin + Protein N(pi)-phospho-L-histidine | intracellular | 2.7.1.69 | MLEA_001040 or MLEA_004870 | -
MNXR34277_i: alpha-D-Glucose 1-phosphate 1,6-phosphomutase | alpha-D-glucose 6-phosphate(2-) <-> alpha-D-glucose 1-phosphate(2-) | intracellular | 5.4.2.10, 5.4.2.2, 5.4.2.5, 5.4.2.6, 5.4.2.8 | MLEA_007460 | -
MNXR6501_i: alpha-D-Glucose 6-phosphate ketol-isomerase | alpha-D-glucose 6-phosphate(2-) <-> beta-D-glucose 6-phosphate(2-) | intracellular | 5.1.3.15, 5.3.1.9 | MLEA_002790 | -
MNXR31472_i: D-glucose-6-phosphate aldose-ketose-isomerase | beta-D-fructofuranose 6-phosphate(2-) <-> beta-D-glucose 6-phosphate(2-) | intracellular | 5.3.1.9 | MLEA_002790 | -
MNXR5673_i: ATP:beta-D-glucose 6-phosphotransferase | H(+) + beta-D-glucose 6-phosphate(2-) + ADP <-> beta-D-glucose + ATP | intracellular | 2.7.1.1, 2.7.1.2 | MLEA_001020 | -
MNXR14975_i: Polyphosphate:D-glucose 6-phosphotransferase | beta-D-glucose + an oligophosphate <-> an oligophosphate + beta-D-glucose 6-phosphate(2-) | intracellular | 2.7.1.63 | MLEA_001020 | -
MNXR14977_i: Polyphosphate:D-glucose 6-phosphotransferase | an oligophosphate + alpha-D-glucose <-> an oligophosphate + alpha-D-glucose 6-phosphate(2-) | intracellular | 2.7.1.63 | MLEA_001020 | -
MNXR14890_i: ATP:alpha-D-glucose 6-phosphotransferase | H(+) + alpha-D-glucose 6-phosphate(2-) + ADP <-> ATP + alpha-D-glucose | intracellular | 2.7.1.1, 2.7.1.2 | MLEA_001020 | -
MNXR14892_i: alpha-D-Glucose 6-phosphate phosphohydrolase | H2O + alpha-D-glucose 6-phosphate(2-) <-> phosphate + alpha-D-glucose | intracellular | 3.1.3.9 | MLEA_001020 | -
MNXR18584_i: ADP:D-glucose 6-phosphotransferase | H(+) + AMP + alpha-D-glucose 6-phosphate(2-) <-> ADP + alpha-D-glucose | intracellular | 2.7.1.147 | MLEA_001020 | -
MNXR15930_i: Arbutin 6-phosphate glucohydrolase | H2O + arbutin 6-phosphate <-> hydroquinone + beta-D-glucose 6-phosphate(2-) | intracellular | 3.2.1.86 | MLEA_009100 | -
MNXR54928_i: Salicin 6-phosphate glucohydrolase | H2O + salicin-6-phosphate <-> salicyl alcohol + beta-D-glucose 6-phosphate(2-) | intracellular | 3.2.1.86 | MLEA_009100 | -
MNXR18585_i: ADP:D-glucose 6-phosphotransferase | H(+) + AMP + beta-D-glucose 6-phosphate(2-) <-> beta-D-glucose + ADP | intracellular | 2.7.1.147 | MLEA_001020 | -
MNXR39683_i: D-Fructose-1,6-bisphosphate 1-phosphohydrolase | H2O + D-fructofuranose 1,6-bisphosphate(4-) <-> beta-D-fructofuranose 6-phosphate(2-) + phosphate | intracellular | 3.1.3.11 | MLEA_004720 | -
MNXR39702_i: ADP:D-fructose-6-phosphate 1-phosphotransferase | H(+) + AMP + D-fructofuranose 1,6-bisphosphate(4-) <-> ADP + beta-D-fructofuranose 6-phosphate(2-) | intracellular | 2.7.1.146 | MLEA_004720 | -
MNXR4189_i: ATP:3-phospho-D-glycerate 1-phosphotransferase | 3-phosphonato-D-glyceroyl phosphate(4-) + ADP <-> 3-phospho-D-glycerate + ATP | intracellular | 2.7.2.3 | MLEA_006080 | -

Genes: MLEA_003890, MLEA_004780, MLEA_004790, MLEA_002430, MLEA_004800, MLEA_004810, MLEA_002530, MLEA_004730, MLEA_004650, MLEA_007420, MLEA_006090, MLEA_007400, MLEA_004720, MLEA_001040, MLEA_004100, MLEA_004870, MLEA_007870, MLEA_002790, MLEA_007460, MLEA_001020, MLEA_006080, MLEA_009100